SRR9222021.asm1 (Gibbons-Lab/2021_microbiome_course_data): Energy Metabolism
Organism: an organism or community that the file does not name
5 reactions and 4 genes.
The model file names no subsystems; reactions are grouped by the subsystem or pathway that their identifiers have in BiGG, VMH, KEGG or MetaCyc, so a group may be only a fragment of its pathway.

reaction | equation | compartment | EC | gene rule | PMID
Cytochrome-c oxidase (2 protons translocated) periplasm | 2 Ferrocytochrome C [cytosol] + 4 H+ [cytosol] + 0.5 O2 [cytosol] => 2 Ferricytochrome c [cytosol] + H2O [cytosol] + 2 H+ [periplasm] | several | 1.9.3.1 | - | -
Cytochrome b Cytochrome c electron transfer | Ferricytochrome c + Ferrocytochrome c C42H53FeN8O6S2 <=> Ferricytochrome b + Ferrocytochrome C | cytosol | - | k141_35_89 | -
Cytochrome b Menaquinone oxidoreductase | 2 Ferricytochrome b [cytosol] + Menaquinol 8 [cytosol] => 2 Ferrocytochrome c C42H53FeN8O6S2 [cytosol] + 2 H+ [periplasm] + Menaquinone 8 [cytosol] | several | - | - | -
Menaquinone:FAD oxidoreductase | FADH2 + Menaquinone 8 => FAD + Menaquinol 8 | cytosol | - | k141_129_58 or (k141_129_57 and k141_129_58) | -
Hydrogenase (menaquinone8: 2 protons) | Hydrogen [cytosol] + 2 H+ [cytosol] + Menaquinone 8 [cytosol] => 2 H+ [extracellular space] + Menaquinol 8 [cytosol] | several | - | k141_65_81 | -